Fructose and mannose metabolism in an organism or community that the file does not name
Subsystem of SRR9222120.asm1 (Gibbons-Lab/2021_microbiome_course_data), a genome-scale metabolic model of an organism or community that the file does not name. It holds 9 reactions and 6 genes.
The model file names no subsystems; reactions are grouped by the subsystem or pathway that their identifiers have in BiGG, VMH, KEGG or MetaCyc, so a group may be only a fragment of its pathway.

1. A6PAG
   ATP + D-Galactose -> ADP + D-Galactose 6-phosphate + H+  (cytosol)
   Genes: k141_25_107

2. A6PAG2
   ATP + Beta D-Galactose -> ADP + D-Galactose 6-phosphate + H+  (cytosol)
   Genes: k141_25_107

3. ABFPT2
   ATP + Beta-D-fructose -> ADP + D-Fructose 6-phosphate + H+  (cytosol)

4. CD6P
   CTP + D-Fructose 6-phosphate -> CDP + D-Fructose 1,6-bisphosphate + H+  (cytosol)
   Genes: k141_146_49

5. ID6P
   D-Fructose 6-phosphate + ITP -> D-Fructose 1,6-bisphosphate + H+ + IDP  (cytosol)
   Genes: k141_146_49

6. UTP:D-fructose-6-phosphate 1-phosphotransferase EC:2.7.1.11
   D-Fructose 6-phosphate + UTP -> D-Fructose 1,6-bisphosphate + H+ + UDP  (cytosol)
   Genes: k141_146_49

7. D Fructose 1 phosphate D glyceraldehyde 3 phosphate lyase, EC 4.1.2.13
   D-Fructose 1-phosphate <-> Dihydroxyacetone phosphate + D-Glyceraldehyde  (cytosol)
   Genes: k141_102_13 or k141_65_110

8. Mannose 1 phosphate guanylyltransferase, EC 2.7.7.13
   GTP + H+ + D-Mannose 1-phosphate -> GDP-D-mannose + Diphosphate  (cytosol)
   Genes: k141_103_17

9. D sorbitol dehydrogenase  D fructose producing, EC 1.1.1.14, 1.1.1.15
   NAD+ + D-Sorbitol -> D-Fructose + H+ + NADH  (cytosol)
   Genes: k141_26_61